# Nucleotide metabolism - Pieris rapae (cabbage white)
KEGG pathway prap01232
Organism: Pieris rapae (cabbage white) (Eukaryotes > Animals > Insects > Lepidoptera)
Derived from the reference map by orthology, which does not show that the pathway is active here.
Class: Pathway map

Adenine ribonucleotide degradation, AMP => Urate (module M00958, complete in this genome):
(1) AMP => IMP. AMP + H2O <=> IMP + Ammonia (R00181, EC 3.5.4.6). Catalysed by AMP deaminase: 111003937, 111003939.
(2) IMP => Inosine. IMP + H2O <=> Inosine + Orthophosphate (R01126, EC 3.1.3.5). Catalysed by 5'-nucleotidase: Nt5b (110993194), 110994172.
(3) From the substrate of step 1: AMP => Adenosine. AMP + H2O <=> Adenosine + Orthophosphate (R00183, EC 3.1.3.5). Catalysed by 5'-nucleotidase: Nt5b, 110994172.
(4) Adenosine => Inosine. Adenosine + H2O <=> Inosine + Ammonia (R01560, EC 3.5.4.4). Catalysed by adenosine deaminase CECR1: 110993200, 110993201, 110993332.
(5) Inosine <=> Hypoxanthine. Inosine + Orthophosphate <=> Hypoxanthine + alpha-D-Ribose 1-phosphate (R01863, EC 2.4.2.1). Catalysed by purine-nucleoside phosphorylase: 110999801.
(6) Hypoxanthine => Xanthine. Hypoxanthine + NAD+ + H2O <=> Xanthine + NADH + H+ (R01768, EC 1.17.1.4). Catalysed by xanthine dehydrogenase/oxidase: 110991669, 110991684, 110991702, 110991712, 110992974, 110992986, Xdh2 (110994009), ry (110994024), 111002738, 123689272. Alternatively: Hypoxanthine + Oxygen + H2O <=> Xanthine + Hydrogen peroxide (R01769, EC 1.17.3.2). Catalysed by xanthine dehydrogenase/oxidase: 110991669, 110991684, 110991702, 110991712, 110992974, 110992986, Xdh2, ry, 111002738, 123689272.
(7) Xanthine => Urate. Xanthine + NAD+ + H2O <=> Urate + NADH + H+ (R02103, EC 1.17.1.4). Catalysed by xanthine dehydrogenase/oxidase: 110991669, 110991684, 110991702, 110991712, 110992974, 110992986, Xdh2, ry, 111002738, 123689272. Alternatively: Xanthine + H2O + Oxygen <=> Urate + Hydrogen peroxide (R02107, EC 1.17.3.2). Catalysed by xanthine dehydrogenase/oxidase: 110991669, 110991684, 110991702, 110991712, 110992974, 110992986, Xdh2, ry, 111002738, 123689272.

Adenine ribonucleotide biosynthesis, IMP => ADP,ATP (module M00049, complete in this genome):
(1) IMP => N6-(1,2-Dicarboxyethyl)-AMP. GTP + IMP + L-Aspartate <=> GDP + Orthophosphate + N6-(1,2-Dicarboxyethyl)-AMP (R01135, EC 6.3.4.4). Catalysed by adenylosuccinate synthase: Adss (110997510).
(2) N6-(1,2-Dicarboxyethyl)-AMP => AMP. N6-(1,2-Dicarboxyethyl)-AMP <=> Fumarate + AMP (R01083, EC 4.3.2.2). Catalysed by adenylosuccinate lyase: Adsl (111000115).
(3) AMP <=> ADP. ATP + AMP <=> 2 ADP (R00127, EC 2.7.4.3). Catalysed by adenylate kinase: Ak1 (110991295), 110991836, 110994686, Ak2 (111000948); adenylate kinase: Ak6 (110995559); adenylate/nucleoside-diphosphate kinase: 123689324. Alternatively: Nucleoside triphosphate + AMP <=> NDP + ADP (R00333, EC 2.7.4.10). Catalysed by nucleoside-triphosphate--adenylate kinase: Ak3 (110998483).
(4) ADP <=> ATP. ATP + NDP <=> ADP + Nucleoside triphosphate (R00331, EC 2.7.4.6). Catalysed by nucleoside-diphosphate kinase: 110994348, nmdyn-D7 (110994364), 110999125, awd (111001181); adenylate/nucleoside-diphosphate kinase: 123689324.

Guanine ribonucleotide biosynthesis, IMP => GDP,GTP (module M00050, complete in this genome):
(1) IMP => Xanthosine 5'-phosphate. IMP + NAD+ + H2O <=> Xanthosine 5'-phosphate + NADH + H+ (R01130, EC 1.1.1.205). Catalysed by IMP dehydrogenase: ras (111001220).
(2) Xanthosine 5'-phosphate => GMP. ATP + Xanthosine 5'-phosphate + Ammonia <=> AMP + Diphosphate + GMP (R01230, EC 6.3.5.2). Catalysed by GMP synthase (glutamine-hydrolysing): bur (110997703). Alternatively: ATP + Xanthosine 5'-phosphate + L-Glutamine + H2O <=> AMP + Diphosphate + GMP + L-Glutamate (R01231, EC 6.3.5.2). Catalysed by GMP synthase (glutamine-hydrolysing): bur.
(3) GMP <=> GDP. ATP + GMP <=> ADP + GDP (R00332, EC 2.7.4.8). Catalysed by guanylate kinase: 110994902.
(4) GDP <=> GTP. ATP + GDP <=> ADP + GTP (R00330, EC 2.7.4.6). Catalysed by nucleoside-diphosphate kinase: 110994348, nmdyn-D7, 110999125, awd; adenylate/nucleoside-diphosphate kinase: 123689324.

Pyrimidine ribonucleotide biosynthesis, UMP => UDP/UTP,CDP/CTP (module M00052, complete in this genome):
(1) UMP <=> UDP. ATP + UMP <=> ADP + UDP (R00158, EC 2.7.4.14). Catalysed by UMP-CMP kinase: Dak1 (110996305).
(2) UDP <=> UTP. ATP + UDP <=> ADP + UTP (R00156, EC 2.7.4.6). Catalysed by nucleoside-diphosphate kinase: 110994348, nmdyn-D7, 110999125, awd; adenylate/nucleoside-diphosphate kinase: 123689324.
(3) UTP => CTP. ATP + UTP + Ammonia <=> ADP + Orthophosphate + CTP (R00571, EC 6.3.4.2). Catalysed by CTP synthase: Ctps (110994441). Alternatively: ATP + UTP + L-Glutamine + H2O <=> ADP + Orthophosphate + CTP + L-Glutamate (R00573, EC 6.3.4.2). Catalysed by CTP synthase: Ctps.
(4) CTP <=> CDP. ATP + CDP <=> ADP + CTP (R00570, EC 2.7.4.6). Catalysed by nucleoside-diphosphate kinase: 110994348, nmdyn-D7, 110999125, awd; adenylate/nucleoside-diphosphate kinase: 123689324.

Guanine ribonucleotide degradation, GMP => Urate (module M00959, complete in this genome):
(1) GMP => Guanosine. GMP + H2O <=> Guanosine + Orthophosphate (R01227, EC 3.1.3.5). Catalysed by 5'-nucleotidase: Nt5b, 110994172.
(2) Guanosine <=> Guanine. Guanosine + Orthophosphate <=> Guanine + alpha-D-Ribose 1-phosphate (R02147, EC 2.4.2.1). Catalysed by purine-nucleoside phosphorylase: 110999801.
(3) Guanine => Xanthine. Guanine + H2O <=> Xanthine + Ammonia (R01676, EC 3.5.4.3). Catalysed by guanine deaminase: 110993013.
(4) Xanthine => Urate. Reaction R02103 (110991669, 110991684, 110991702, 110991712, 110992974, 110992986, Xdh2, ry, 111002738, 123689272), as in step 7 of module M00958. Alternatively: Reaction R02107 (110991669, 110991684, 110991702, 110991712, 110992974, 110992986, Xdh2, ry, 111002738, 123689272), as in step 7 of module M00958.

Deoxyribonucleotide biosynthesis, ADP/GDP/CDP/UDP => dATP/dGTP/dCTP/dUTP (module M00053, partly present):
(1) ADP => dADP. dADP + Thioredoxin disulfide + H2O <=> Thioredoxin + ADP (R02017, EC 1.17.4.1). Catalysed by ribonucleoside-diphosphate reductase subunit M2: RnrS (110994951).
(2) dADP <=> dATP. ATP + dADP <=> ADP + dATP (R01137, EC 2.7.4.6). Catalysed by nucleoside-diphosphate kinase: 110994348, nmdyn-D7, 110999125, awd; adenylate/nucleoside-diphosphate kinase: 123689324.
(3) New starting compound: GDP => dGDP. dGDP + Thioredoxin disulfide + H2O <=> GDP + Thioredoxin (R02019, EC 1.17.4.1). Catalysed by ribonucleoside-diphosphate reductase subunit M2: RnrS.
(4) dGDP <=> dGTP. ATP + dGDP <=> ADP + dGTP (R01857, EC 2.7.4.6). Catalysed by nucleoside-diphosphate kinase: 110994348, nmdyn-D7, 110999125, awd; adenylate/nucleoside-diphosphate kinase: 123689324.
(5) New starting compound: CDP => dCDP. dCDP + Thioredoxin disulfide + H2O <=> Thioredoxin + CDP (R02024, EC 1.17.4.1). Catalysed by ribonucleoside-diphosphate reductase subunit M2: RnrS.
(6) dCDP <=> dCTP. ATP + dCDP <=> ADP + dCTP (R02326, EC 2.7.4.6). Catalysed by nucleoside-diphosphate kinase: 110994348, nmdyn-D7, 110999125, awd; adenylate/nucleoside-diphosphate kinase: 123689324.
(7) New starting compound: UDP <=> dUDP. dUDP + Thioredoxin disulfide + H2O <=> Thioredoxin + UDP (R02018, EC 1.17.4.1). Catalysed by ribonucleoside-diphosphate reductase subunit M2: RnrS.
(8) dUDP <=> dUTP. ATP + dUDP <=> ADP + dUTP (R02331, EC 2.7.4.6). Catalysed by nucleoside-diphosphate kinase: 110994348, nmdyn-D7, 110999125, awd; adenylate/nucleoside-diphosphate kinase: 123689324.

Pyrimidine deoxyribonucleotide biosynthesis, UDP => dTTP (module M00938, partly present):
(1) UDP <=> dUDP. Reaction R02018 (RnrS), as in step 7 of module M00053.
(2) dUDP <=> dUTP. Reaction R02331 (110994348, nmdyn-D7, 110999125, awd, 123689324), as in step 8 of module M00053.
(3) dUTP => dUMP. dUTP + H2O <=> dUMP + Diphosphate (R02100, EC 3.6.1.23). Catalysed by dUTP diphosphatase: dUTPase (110992443).
(4) dUMP => dTMP. dUMP + 5,10-Methylenetetrahydrofolate <=> Dihydrofolate + dTMP (R02101, EC 2.1.1.45). Catalysed by thymidylate synthase: Tyms (111001717).
(5) dTMP => dTDP. ATP + dTMP <=> ADP + dTDP (R02094, EC 2.7.4.9). Catalysed by dTMP kinase: 110992495.
(6) dTDP <=> dTTP. ATP + dTDP <=> ADP + dTTP (R02093, EC 2.7.4.6). Catalysed by nucleoside-diphosphate kinase: 110994348, nmdyn-D7, 110999125, awd; adenylate/nucleoside-diphosphate kinase: 123689324.

Further reactions:
* Adenine <=> AMP. AMP + Diphosphate <=> Adenine + 5-Phospho-alpha-D-ribose 1-diphosphate (R00190, EC 2.4.2.7). Catalysed by adenine phosphoribosyltransferase: Aprt (110993469).
* GDP => GMP. GDP + H2O <=> GMP + Orthophosphate (R00328, EC 3.6.1.6). Catalysed by ectonucleoside triphosphate diphosphohydrolase 5/6: NTPase (110999403); soluble calcium-activated nucleotidase 1: 110996233.
* GMP => IMP. IMP + Ammonia + NADP+ <=> GMP + NADPH + H+ (R01134, EC 1.7.1.7). Catalysed by GMP reductase: 110996814.
* Deoxyguanosine => dGMP. ATP + Deoxyguanosine <=> ADP + dGMP (R01967, EC 2.7.1.145). Catalysed by deoxynucleoside kinase: 111000809, 111002863.
* dGMP => Deoxyguanosine. dGMP + H2O <=> Deoxyguanosine + Orthophosphate (R01968, EC 3.1.3.5, 3.1.3.89). Catalysed by 5'-nucleotidase: Nt5b, 110994172; 5'-deoxynucleotidase: 110994376.
* Deoxyguanosine <=> Guanine. Deoxyguanosine + Orthophosphate <=> Guanine + 2-Deoxy-D-ribose 1-phosphate (R01969, EC 2.4.2.1). Catalysed by purine-nucleoside phosphorylase: 110999801.
* dGMP <=> dGDP. ATP + dGMP <=> ADP + dGDP (R02090, EC 2.7.4.8). Catalysed by guanylate kinase: 110994902.
* UMP => Uridine. UMP + H2O <=> Uridine + Orthophosphate (R00963, EC 3.1.3.5). Catalysed by 5'-nucleotidase: Nt5b, 110994172.
* Uridine => UMP. ATP + Uridine <=> ADP + UMP (R00964, EC 2.7.1.48). Catalysed by uridine kinase: Uck (111002089), l(2)k01209 (111003477).
* Uridine => UMP. GTP + Uridine <=> GDP + UMP (R00968, EC 2.7.1.48). Catalysed by uridine kinase: Uck, l(2)k01209.
* Uridine <=> Uracil. Uridine + Orthophosphate <=> Uracil + alpha-D-Ribose 1-phosphate (R01876, EC 2.4.2.3). Catalysed by uridine phosphorylase: 110998462, 111001932.
* CMP => Cytidine. CMP + H2O <=> Cytidine + Orthophosphate (R00511, EC 3.1.3.5, 3.1.3.91). Catalysed by 5'-nucleotidase: Nt5b, 110994172; 7-methylguanosine nucleotidase: cN-IIIB (111001752).
* Cytidine => CMP. ATP + Cytidine <=> ADP + CMP (R00513, EC 2.7.1.48). Catalysed by uridine kinase: Uck, l(2)k01209.
* CMP <=> CDP. ATP + CMP <=> ADP + CDP (R00512, EC 2.7.4.14). Catalysed by UMP-CMP kinase: Dak1.
* Cytidine => CMP. GTP + Cytidine <=> GDP + CMP (R00517, EC 2.7.1.48). Catalysed by uridine kinase: Uck, l(2)k01209.
* Cytidine => Uridine. Cytidine + H2O <=> Uridine + Ammonia (R01878, EC 3.5.4.5). Catalysed by cytidine deaminase: 111003628.
* dCMP => dUMP. dCMP + H2O <=> dUMP + Ammonia (R01663, EC 3.5.4.12). Catalysed by dCMP deaminase: 110994379.
* dUMP => dUDP. ATP + dUMP <=> ADP + dUDP (R02098, EC 2.7.4.9). Catalysed by dTMP kinase: 110992495.
* dUMP => Deoxyuridine. dUMP + H2O <=> Deoxyuridine + Orthophosphate (R02102, EC 3.1.3.5, 3.1.3.89). Catalysed by 5'-nucleotidase: Nt5b, 110994172; 5'-deoxynucleotidase: 110994376.
* Deoxyuridine => dUMP. ATP + Deoxyuridine <=> ADP + dUMP (R02099, EC 2.7.1.145). Catalysed by deoxynucleoside kinase: 111000809, 111002863.
* dCMP => Deoxycytidine. dCMP + H2O <=> Deoxycytidine + Orthophosphate (R01664, EC 3.1.3.5, 3.1.3.89). Catalysed by 5'-nucleotidase: Nt5b, 110994172; 5'-deoxynucleotidase: 110994376.
* Deoxycytidine => dCMP. ATP + Deoxycytidine <=> ADP + dCMP (R01666, EC 2.7.1.145). Catalysed by deoxynucleoside kinase: 111000809, 111002863.
* dCMP <=> dCDP. ATP + dCMP <=> ADP + dCDP (R01665, EC 2.7.4.14). Catalysed by UMP-CMP kinase: Dak1.
* Deoxycytidine => Deoxyuridine. Deoxycytidine + H2O <=> Deoxyuridine + Ammonia (R02485, EC 3.5.4.5). Catalysed by cytidine deaminase: 111003628.
* dTMP => Thymidine. dTMP + H2O <=> Thymidine + Orthophosphate (R01569, EC 3.1.3.5, 3.1.3.89). Catalysed by 5'-nucleotidase: Nt5b, 110994172; 5'-deoxynucleotidase: 110994376.
* Thymidine => dTMP. ATP + Thymidine <=> ADP + dTMP (R01567, EC 2.7.1.145). Catalysed by deoxynucleoside kinase: 111000809, 111002863.
* Adenosine <=> AMP. ATP + Adenosine <=> ADP + AMP (R00185, EC 2.7.1.20). Catalysed by adenosine kinase: Adk2 (110993787).
* Adenosine <=> Adenine. Adenosine + Orthophosphate <=> Adenine + alpha-D-Ribose 1-phosphate (R01561, EC 2.4.2.1). Catalysed by purine-nucleoside phosphorylase: 110999801.
* Xanthosine 5'-phosphate => Xanthosine. Xanthosine 5'-phosphate + H2O <=> Xanthosine + Orthophosphate (R02719, EC 3.1.3.5). Catalysed by 5'-nucleotidase: Nt5b, 110994172.
* Xanthosine <=> Xanthine. Xanthosine + Orthophosphate <=> Xanthine + alpha-D-Ribose 1-phosphate (R02297, EC 2.4.2.1). Catalysed by purine-nucleoside phosphorylase: 110999801.
* ATP => ADP. ATP + H2O <=> ADP + Orthophosphate (R00086, EC 3.6.1.15). Catalysed by nucleoside-triphosphatase: 110994735.
* XTP => Xanthosine 5'-phosphate. XTP + H2O <=> Xanthosine 5'-phosphate + Diphosphate (R02720, EC 3.6.1.66). Catalysed by XTP/dITP diphosphohydrolase: 110994189.
* dIDP <=> dITP. ATP + dIDP <=> ADP + dITP (R03530, EC 2.7.4.6). Catalysed by nucleoside-diphosphate kinase: 110994348, nmdyn-D7, 110999125, awd; adenylate/nucleoside-diphosphate kinase: 123689324.
* dITP => 2'-Deoxyinosine 5'-phosphate. dITP + H2O <=> 2'-Deoxyinosine 5'-phosphate + Diphosphate (R03531, EC 3.6.1.66). Catalysed by XTP/dITP diphosphohydrolase: 110994189.
* 2'-Deoxyinosine 5'-phosphate => Deoxyinosine. 2'-Deoxyinosine 5'-phosphate + H2O <=> Deoxyinosine + Orthophosphate (R12958, EC 3.1.3.5, 3.1.3.89). Catalysed by 5'-nucleotidase: Nt5b, 110994172; 5'-deoxynucleotidase: 110994376.
* Deoxyinosine <=> Hypoxanthine. Deoxyinosine + Orthophosphate <=> Hypoxanthine + 2-Deoxy-D-ribose 1-phosphate (R02748, EC 2.4.2.1). Catalysed by purine-nucleoside phosphorylase: 110999801.
* IDP <=> ITP. ATP + IDP <=> ADP + ITP (R00722, EC 2.7.4.6). Catalysed by nucleoside-diphosphate kinase: 110994348, nmdyn-D7, 110999125, awd; adenylate/nucleoside-diphosphate kinase: 123689324.
* IDP => IMP. IDP + H2O <=> IMP + Orthophosphate (R00961, EC 3.6.1.6). Catalysed by ectonucleoside triphosphate diphosphohydrolase 5/6: NTPase; soluble calcium-activated nucleotidase 1: 110996233.
* dAMP <=> dADP. ATP + dAMP <=> ADP + dADP (R01547, EC 2.7.4.3). Catalysed by adenylate kinase: Ak1, 110991836, 110994686, Ak2; adenylate kinase: Ak6; adenylate/nucleoside-diphosphate kinase: 123689324.
* dAMP => Deoxyadenosine. dAMP + H2O <=> Deoxyadenosine + Orthophosphate (R02088, EC 3.1.3.5, 3.1.3.89). Catalysed by 5'-nucleotidase: Nt5b, 110994172; 5'-deoxynucleotidase: 110994376.
* Deoxyadenosine => dAMP. ATP + Deoxyadenosine <=> ADP + dAMP (R02089, EC 2.7.1.145). Catalysed by deoxynucleoside kinase: 111000809, 111002863.
* Deoxyadenosine => Deoxyinosine. Deoxyadenosine + H2O <=> Deoxyinosine + Ammonia (R02556, EC 3.5.4.4). Catalysed by adenosine deaminase CECR1: 110993200, 110993201, 110993332.
* Deoxyadenosine <=> Adenine. Deoxyadenosine + Orthophosphate <=> Adenine + 2-Deoxy-D-ribose 1-phosphate (R02557, EC 2.4.2.1). Catalysed by purine-nucleoside phosphorylase: 110999801.

Modules complete in this genome:
* Adenine ribonucleotide biosynthesis, IMP => ADP,ATP (M00049)
* Guanine ribonucleotide biosynthesis, IMP => GDP,GTP (M00050)
* Pyrimidine ribonucleotide biosynthesis, UMP => UDP/UTP,CDP/CTP (M00052)
* Guanine ribonucleotide degradation, GMP => Urate (M00959)
* Adenine ribonucleotide degradation, AMP => Urate (M00958)
